Escherichia_8 (cgj-tang/MAMBO_MCMC_run): Lipopolysaccharide biosynthesis
Organism: Escherichia coli O157:H7 str. EC4024
18 reactions and 15 genes.
The model file names no subsystems; reactions are grouped by the subsystem or pathway that their identifiers have in BiGG, VMH, KEGG or MetaCyc, so a group may be only a fragment of its pathway.

- H2O + Phosphoenolpyruvate + D-Arabinose5-phosphate => Phosphate + 3-Deoxy-D-manno-octulosonate8-phosphate in the cytosol_0. phosphoenolpyruvate D arabinose 5 phosphate C 1 carboxyvinyltransferase phosphate hydrolysing 2 carboxy 2 oxoethyl forming (EC 2.5.1.55, 4.1.2.16), encoded by fig|444454.5.peg.6183.
- H2O + 3-Deoxy-D-manno-octulosonate8-phosphate => Phosphate + KDO in the cytosol_0. 3-Deoxy-D-manno-octulosonate-8-phosphate 8-phosphohydrolase (EC 3.1.3.45), encoded by fig|444454.5.peg.3132.
- CTP + KDO => PPi + H+ + CMP-KDO in the cytosol_0. CTP:3-deoxy-D-manno-octulosonate cytidylyltransferase (EC 2.7.7.38), encoded by (fig|444454.5.peg.5499) or ((fig|444454.5.peg.343) or (fig|444454.5.peg.4643)).
- CMP-KDO + Lipid IV(A) => CMP + H+ + KDO-lipid IV(A) in the cytosol_0. CMP 3 deoxy D manno oct 2 ulosonate lipid IVA 3 deoxy D manno oct 2 ulosonate transferase (EC 2.4.99.12), encoded by unknown gene.
- CMP-KDO + KDO-lipid IV(A) => CMP + H+ + kdo2-lipid iva in the cytosol_0. CMP 3 deoxy D manno oct 2 ulosonate KDO lipid IVA 3 deoxy D manno oct 2 ulosonate transferase (EC 2.4.99.13), encoded by unknown gene.
- kdo2-lipid iva + Dodecanoyl-ACP => Lauroyl-KDO2-lipid IV(A) + ACP in the cytosol_0. Endotoxin Synthesis (lauroyl transferase) (EC 2.3.1.-, 2.3.1.241), encoded by fig|444454.5.peg.5922.
- Lauroyl-KDO2-lipid IV(A) + Myristoyl-ACP => kdo2-lipid a + ACP in the cytosol_0. Endotoxin Synthesis (myristoyl transferase) (EC 2.3.1.-), encoded by unknown gene.
- UDP-N-acetylglucosamine + H+ + HMA => UDP-3-O-(beta-hydroxymyristoyl)-N-acetylglucosamine + ACP in the cytosol_0. 3 Hydroxytetradecanoly acyl carrier protein UDP N acetyl glucosamine 3 O 3 hydroxytetradecanoyltransferase (EC 2.3.1.129), encoded by fig|444454.5.peg.4648.
- H2O + UDP-3-O-(beta-hydroxymyristoyl)-N-acetylglucosamine <=> Acetate + UDP-3-O-(beta-hydroxymyristoyl)-D-glucosamine in the cytosol_0. UDP 3 O 3R 3 hydroxymyristoyl N acetylglucosamine amidohydrolase (EC 3.5.1.108), encoded by fig|444454.5.peg.4564.
- UDP-3-O-(beta-hydroxymyristoyl)-D-glucosamine + HMA => UDP-2,3-bis(3-hydroxytetradecanoyl)glucosamine + ACP in the cytosol_0. 3R 3 hydroxymyristoyl acyl carrier protein UDP 3 O 3R 3 hydroxymyristoyl alpha D glucosamine N acetyltransferase (EC 2.3.1.191), encoded by fig|444454.5.peg.4646.
- UDP-2,3-bis(3-hydroxytetradecanoyl)glucosamine + Lipid X <=> UDP + Lipid A disaccharide in the cytosol_0. UDP 2 3 bis3 hydroxytetradecanoylglucosamine 2 3 bis 3 hydroxytetradecanoyl alpha D glucosaminyl 1 phosphate 2 3 bis3 hydroxytetradecanoyl glucosaminyltransferase (EC 2.4.1.182), encoded by fig|444454.5.peg.4649.
- ATP + Lipid A disaccharide <=> ADP + H+ + Lipid IV(A) in the cytosol_0. ATP 2 3 2 3 tetrakis3 hydroxytetradecanoyl D glucosaminyl beta D 1 6 glucosaminyl alpha phosphate 4 O phosphotransferase (EC 2.7.1.130), encoded by fig|444454.5.peg.5496.
- H2O + UDP-2,3-bis(3-hydroxytetradecanoyl)glucosamine => 2 H+ + UMP + Lipid X in the cytosol_0. UDP 2 3 bis3R 3 hydroxymyristoyl alpha D glucosamine 2 3 bis3R 3 hydroxymyristoyl beta D glucosaminyl 1 phosphate phosphohydrolase (EC 3.6.1.54), encoded by fig|444454.5.peg.5070.
- Sedoheptulose7-phosphate => D-Glycero-D-manno-heptose7-phosphate in the cytosol_0. D glycero beta D manno heptose 7 phosphate aldose ketose isomerase (EC 5.3.1.28), encoded by unknown gene.
- ATP + D-Glycero-D-manno-heptose7-phosphate => ADP + H+ + D-Glycero-D-manno-heptose1-7-bisphosphate in the cytosol_0. ATP D glycero beta D manno heptose 7 phosphate 1 phosphotransferase (EC 2.7.1.167), encoded by unknown gene.
- H2O + D-Glycero-D-manno-heptose1-7-bisphosphate => Phosphate + D-Glycero-D-manno-heptose1-phosphate in the cytosol_0. D glycero beta D manno heptose 1 7 bisphosphate 7 phosphohydrolase (EC 3.1.3.82), encoded by fig|444454.5.peg.4668.
- ATP + D-Glycero-D-manno-heptose1-phosphate => PPi + ADP-D-glycero-D-manno-heptose in the cytosol_0. ATP D glycero beta D manno heptose 1 phosphate adenylyltransferase (EC 2.7.7.70), encoded by unknown gene.
- ADP-D-glycero-D-manno-heptose <=> ADP-L-glycero-D-manno-heptose in the cytosol_0. ADP-D-glycero-D-manno-heptose 6-epimerase (EC 5.1.3.20), encoded by (fig|444454.5.peg.3598) or (fig|444454.5.peg.4356).

Genes: fig|444454.5.peg.5496, fig|444454.5.peg.6183, fig|444454.5.peg.3132, fig|444454.5.peg.4668, fig|444454.5.peg.4649, fig|444454.5.peg.4646, fig|444454.5.peg.4564, fig|444454.5.peg.5499, fig|444454.5.peg.343, fig|444454.5.peg.4643, fig|444454.5.peg.5922, fig|444454.5.peg.4648, fig|444454.5.peg.5070, fig|444454.5.peg.3598, fig|444454.5.peg.4356